De Novo Triacylglycerol Biosynthesis TG(18:3(6Z,9Z,12Z)/20:2(11Z,14Z)/20:3(5Z,8Z,11Z)) (SMP0075702, PW076718)

Organism: Bos taurus
Category: Metabolic

Summary:
A triglyceride (TG, triacylglycerol, TAG, or triacylglyceride) is an ester derived from glycerol and three fatty acids. Triglycerides are the main constituents of body fat in humans and other animals, as well as vegetable fat. They are also present in the blood to enable the bidirectional transference of adipose fat and blood glucose from the liver, and are a major component of human skin oils (Wikipedia). De novo biosynthesis of triglycerides is also known as the phosphatidic acid pathway, and it is mainly associated with the liver and adipose tissue. All membrane-localized enzymes are coloured dark green in the image. First, dihydroxyacetone phosphate (or glycerone phosphate) from glycolysis is used by the cytosolic enzyme glycerol-3-phosphate dehydrogenase [NAD(+)] to synthesize sn-glycerol 3-phosphate. Second, the mitochondrial outer membrane enzyme glycerol-3-phosphate acyltransferase esterifies an acyl-group to the sn-1 position of sn-glycerol 3-phosphate to form 1-acyl-sn-glycerol 3-phosphate (lysophosphatidic acid or LPA). The next three steps are localized to the endoplasmic reticulum membrane. The enzyme 1-acyl-sn-glycerol-3-phosphate acyltransferase converts LPA into phosphatidic acid (1,2-diacyl-sn-glycerol 3-phosphate) by esterifying an acyl-group to the sn-2 position of the glycerol backbone. Next, magnesium-dependent phosphatidate phosphatase catalyzes the conversion of phosphatidic acid into diacylglycerol. Last, the enzyme diacylglycerol O-acyltransferase synthesizes triacylglycerol from diacylglycerol and a fatty acyl-CoA.

Reactions:
1. NADH + Dihydroxyacetone phosphate + Hydrogen Ion => NAD + Glycerol 3-phosphate; catalysed by Glycerol-3-phosphate dehydrogenase [NAD(+)], cytoplasmic (GPD1)
2. gamma-Linolenoyl-CoA + Glycerol 3-phosphate => Coenzyme A + LPA(18:3(6Z,9Z,12Z)/0:0); catalysed by Dihydroxyacetone phosphate acyltransferase (GNPAT)
3. Transport: LPA(18:3(6Z,9Z,12Z)/0:0) [Mitochondrial Outer Membrane] => LPA(18:3(6Z,9Z,12Z)/0:0) [Endoplasmic Reticulum Membrane]
4. LPA(18:3(6Z,9Z,12Z)/0:0) + Eicosadienoyl-CoA => Coenzyme A + PA(18:3(6Z,9Z,12Z)/20:2(11Z,14Z)); catalysed by 1-acyl-sn-glycerol-3-phosphate acyltransferase alpha (AGPAT1)
5. PA(18:3(6Z,9Z,12Z)/20:2(11Z,14Z)) + Water => DG(18:3(6Z,9Z,12Z)/20:2(11Z,14Z)/0:0) + Phosphate; catalysed by Lipin 1 (LPIN1)
6. DG(18:3(6Z,9Z,12Z)/20:2(11Z,14Z)/0:0) + Meadoyl-CoA => Coenzyme A + TG(18:3(6Z,9Z,12Z)/20:2(11Z,14Z)/20:3(5Z,8Z,11Z)); catalysed by Diacylglycerol O-acyltransferase 1 (DGAT1)

Linked pathways:
Glycolysis via Dihydroxyacetone phosphate

Proteins:
Glycerol-3-phosphate dehydrogenase [NAD(+)], cytoplasmic (GPD1, Q5EA88); Dihydroxyacetone phosphate acyltransferase (GNPAT, A4IF87); Lipin 1 (LPIN1, E1BPE8); Diacylglycerol O-acyltransferase 1 (DGAT1, Q8MK44); 1-acyl-sn-glycerol-3-phosphate acyltransferase alpha (AGPAT1, Q95JH2)

Metabolites:
Coenzyme A; DG(18:3(6Z,9Z,12Z)/20:2(11Z,14Z)/0:0); Dihydroxyacetone phosphate; Eicosadienoyl-CoA; Glycerol 3-phosphate; Hydrogen Ion; LPA(18:3(6Z,9Z,12Z)/0:0); Meadoyl-CoA; NAD; NADH; PA(18:3(6Z,9Z,12Z)/20:2(11Z,14Z)); Phosphate; TG(18:3(6Z,9Z,12Z)/20:2(11Z,14Z)/20:3(5Z,8Z,11Z)); Water; gamma-Linolenoyl-CoA